Pathway: Nitrogen cycle - Haemophilus pittmaniae
KEGG pathway hpit01310
Organism: Haemophilus pittmaniae (Prokaryotes > Bacteria > other Gammaproteobacteria > Haemophilus)
Derived from the reference map by orthology, which does not show that the pathway is active here.
Class: Pathway map

[Denitrification, nitrate => nitrogen (module M00529, partly present)]
Step 1: Nitrate => Nitrite. Nitrite + Acceptor + H2O <=> Nitrate + Reduced acceptor (R00798, EC 1.7.99.-). Catalysed by nitrate reductase (cytochrome): napA (NCTC13334_00931); nitrate reductase (cytochrome), electron transfer subunit: napB (NCTC13334_00928).
Alternative to step 1: Nitrate => Nitrite. 2 Ferrocytochrome + Nitrate <=> 2 Ferricytochrome + Nitrite + H2O (R03071, EC 1.9.6.1). Catalysed by nitrate reductase (cytochrome): napA.
Step 2: Nitrite => Nitric oxide. Nitric oxide + H2O + Ferricytochrome c <=> Nitrite + Ferrocytochrome c + H+ (R00783, EC 1.7.2.1). Catalysed by nitrite reductase (NO-forming): aniA (NCTC13334_01960). Alternatively: Nitric oxide + H2O + Oxidized azurin <=> Nitrite + Reduced azurin + H+ (R00785, EC 1.7.2.1). Catalysed by nitrite reductase (NO-forming): aniA.
Step 3: Nitric oxide => Nitrous oxide. Reaction R00294. No gene is listed for this step.
Step 4: Nitrous oxide => Nitrogen. Reaction R02804. No gene is listed for this step.

[Further reactions]
Nitrite => Ammonia. Ammonia + 2 H2O + 6 Ferricytochrome c <=> Nitrite + 6 Ferrocytochrome c + 6 H+ (R05712, EC 1.7.2.2). Catalysed by nitrite reductase (cytochrome c-552): nrfA (NCTC13334_00029).
